A KEGG organism pathway
Organism: Sphingobium sp. RAC03 (Prokaryotes > Bacteria > Alphaproteobacteria > Sphingobium)
Derived from the reference map by orthology, which does not show that the pathway is active here.

Reaction sequence 1 (genes listed for only part of it):
1. Chorismate <=> 4-Hydroxybenzoate. Reaction R01302. No gene is listed for this step.
2. 4-Hydroxybenzoate + all-trans-Polyprenyl diphosphate => 4-Hydroxy-3-polyprenylbenzoate. all-trans-Polyprenyl diphosphate + 4-Hydroxybenzoate <=> 4-Hydroxy-3-polyprenylbenzoate + Diphosphate (R05000, EC 2.5.1.39). Catalysed by 4-hydroxybenzoate polyprenyltransferase: ubiA (BSY17_1491).
3. 4-Hydroxy-3-polyprenylbenzoate => 2-Polyprenylphenol. Reaction R04985. No gene is listed for this step.
4. 2-Polyprenylphenol => 2-Polyprenyl-6-hydroxyphenol. Reaction R08768. No gene is listed for this step.
5. 2-Polyprenyl-6-hydroxyphenol => 2-Polyprenyl-6-methoxyphenol. 2-Polyprenyl-6-hydroxyphenol + S-Adenosyl-L-methionine <=> 2-Polyprenyl-6-methoxyphenol + S-Adenosyl-L-homocysteine (R08769, EC 2.1.1.222). Catalysed by 2-polyprenyl-6-hydroxyphenyl methylase / 3-demethylubiquinone-9 3-methyltransferase: ubiG (BSY17_743).
6. 2-Polyprenyl-6-methoxyphenol => 2-Methoxy-6-all-trans-polyprenyl-1,4-benzoquinol. 2-Polyprenyl-6-methoxyphenol + Oxygen <=> 2-Methoxy-6-all-trans-polyprenyl-1,4-benzoquinol + H2O (R12658, EC 1.14.13.-). Catalysed by 2-octaprenyl-6-methoxyphenol hydroxylase: BSY17_1749.
7. 2-Methoxy-6-all-trans-polyprenyl-1,4-benzoquinol => 5-Methoxy-2-methyl-3-(all-trans-polyprenyl)benzene-1,4-diol. S-Adenosyl-L-methionine + 2-Methoxy-6-all-trans-polyprenyl-1,4-benzoquinol <=> S-Adenosyl-L-homocysteine + 5-Methoxy-2-methyl-3-(all-trans-polyprenyl)benzene-1,4-diol (R09737, EC 2.1.1.201). Catalysed by demethylmenaquinone methyltransferase / 2-methoxy-6-polyprenyl-1,4-benzoquinol methylase: BSY17_766.
8. 5-Methoxy-2-methyl-3-(all-trans-polyprenyl)benzene-1,4-diol => 3-Demethylubiquinol. 5-Methoxy-2-methyl-3-(all-trans-polyprenyl)benzene-1,4-diol + Reduced acceptor + Oxygen <=> 3-Demethylubiquinol + Acceptor + H2O (R12067, EC 1.14.99.60). Catalysed by 3-demethoxyubiquinol 3-hydroxylase: BSY17_1317.
9. 3-Demethylubiquinol => Ubiquinol. S-Adenosyl-L-methionine + 3-Demethylubiquinol <=> S-Adenosyl-L-homocysteine + Ubiquinol (R12657, EC 2.1.1.64). Catalysed by 2-polyprenyl-6-hydroxyphenyl methylase / 3-demethylubiquinone-9 3-methyltransferase: ubiG.

Further reactions:
Demethylmenaquinol => Menaquinol. Demethylmenaquinol + S-Adenosyl-L-methionine <=> Menaquinol + S-Adenosyl-L-homocysteine (R09736, EC 2.1.1.163). Catalysed by demethylmenaquinone methyltransferase / 2-methoxy-6-polyprenyl-1,4-benzoquinol methylase: BSY17_766.
Phylloquinone => Phylloquinol. Phylloquinone + NADH + H+ <=> Phylloquinol + NAD+ (R03816, EC 1.6.5.2). Catalysed by NAD(P)H dehydrogenase (quinone): wrbA (BSY17_2790); NAD(P)H dehydrogenase (quinone): BSY17_935.
Links 2-Polyprenyl-3-methyl-6-methoxy-1,4-benzoquinone and 2-Polyprenyl-3-methyl-5-hydroxy-6-methoxy-1,4-benzoquinone. 2-Polyprenyl-3-methyl-6-methoxy-1,4-benzoquinone + Reduced acceptor + Oxygen <=> 2-Polyprenyl-3-methyl-5-hydroxy-6-methoxy-1,4-benzoquinone + Acceptor + H2O (R08775, EC 1.14.13.-). Catalysed by 3-demethoxyubiquinol 3-hydroxylase: BSY17_1317.
Menaquinone => Menaquinol. Menaquinone + H+ + NADH <=> Menaquinol + NAD+ (R02964, EC 1.6.5.2). Catalysed by NAD(P)H dehydrogenase (quinone): wrbA; NAD(P)H dehydrogenase (quinone): BSY17_935.
3-(4-Hydroxyphenyl)pyruvate => Homogentisate. 3-(4-Hydroxyphenyl)pyruvate + Oxygen <=> Homogentisate + CO2 (R02521, EC 1.13.11.27). Catalysed by 4-hydroxyphenylpyruvate dioxygenase: hppD (BSY17_2876).
2-Polyprenyl-6-methoxyphenol + Oxygen <=> 2-Polyprenyl-6-methoxy-1,4-benzoquinone + H2O (R08773, EC 1.14.13.-). Catalysed by 2-octaprenyl-6-methoxyphenol hydroxylase: BSY17_1749.
2-Polyprenyl-6-methoxy-1,4-benzoquinone + S-Adenosyl-L-methionine <=> 2-Polyprenyl-3-methyl-6-methoxy-1,4-benzoquinone + S-Adenosyl-L-homocysteine (R08774). Catalysed by demethylmenaquinone methyltransferase / 2-methoxy-6-polyprenyl-1,4-benzoquinol methylase: BSY17_766.

This pathway is Ubiquinone and other terpenoid-quinone biosynthesis - Sphingobium sp. RAC03.
KEGG pathway sphr00130
Class: Metabolism > Metabolism of cofactors and vitamins
